A KEGG organism pathway
Organism: Megasphaera elsdenii (Prokaryotes > Bacteria > other Bacillota > Megasphaera)
Derived from the reference map by orthology, which does not show that the pathway is active here.

Reaction sequence 1
(1) D-Galacturonate <=> D-Tagaturonate (R01983, EC 5.3.1.12). Catalysed by glucuronate isomerase: MELS_0552.
(2) D-Tagaturonate <=> D-Altronate. D-Altronate + NAD+ <=> D-Tagaturonate + NADH + H+ (R02555, EC 1.1.1.58). Catalysed by tagaturonate reductase: MELS_0553.
(3) D-Altronate <=> 2-Dehydro-3-deoxy-D-gluconate. D-Altronate <=> 2-Dehydro-3-deoxy-D-gluconate + H2O (R01540, EC 4.2.1.7). Catalysed by altronate hydrolase: MELS_0554.
(4) 2-Dehydro-3-deoxy-D-gluconate <=> 2-Dehydro-3-deoxy-6-phospho-D-gluconate. ATP + 2-Dehydro-3-deoxy-D-gluconate <=> ADP + 2-Dehydro-3-deoxy-6-phospho-D-gluconate (R01541, EC 2.7.1.45). Catalysed by 2-dehydro-3-deoxygluconokinase: MELS_0557.
(5) 2-Dehydro-3-deoxy-6-phospho-D-gluconate <=> Pyruvate + D-Glyceraldehyde 3-phosphate. 2-Dehydro-3-deoxy-6-phospho-D-gluconate <=> D-Glyceraldehyde 3-phosphate + Pyruvate (R05605, EC 4.1.2.14). Catalysed by 2-dehydro-3-deoxyphosphogluconate aldolase / (4S)-4-hydroxy-2-oxoglutarate aldolase: MELS_0558.

Reaction sequence 2
(1) Acetyl-CoA <=> Acetyl phosphate. Acetyl-CoA + Orthophosphate <=> CoA + Acetyl phosphate (R00230, EC 2.3.1.8). Catalysed by phosphate acetyltransferase: MELS_0670, MELS_0889.
(2) Acetyl phosphate <=> Acetate. ATP + Acetate <=> ADP + Acetyl phosphate (R00315, EC 2.7.2.1). Catalysed by acetate kinase: MELS_2048.

Reaction sequence 3 (genes listed for only part of it)
(1) CO2 + D-Ribulose 1,5-bisphosphate <=> 3-Phospho-D-glycerate. Reaction R00024. No gene is listed for this step.
(2) 3-Phospho-D-glycerate <=> 3-Phospho-D-glyceroyl phosphate. ATP + 3-Phospho-D-glycerate <=> ADP + 3-Phospho-D-glyceroyl phosphate (R01512, EC 2.7.2.3). Catalysed by phosphoglycerate kinase: MELS_0871.
(3) 3-Phospho-D-glyceroyl phosphate <=> D-Glyceraldehyde 3-phosphate. D-Glyceraldehyde 3-phosphate + Orthophosphate + NAD+ <=> 3-Phospho-D-glyceroyl phosphate + NADH + H+ (R01061, EC 1.2.1.12). Catalysed by glyceraldehyde 3-phosphate dehydrogenase (phosphorylating): MELS_0868.
(4) D-Glyceraldehyde 3-phosphate <=> Glycerone phosphate (R01015, EC 5.3.1.1). Catalysed by triosephosphate isomerase (TIM): MELS_0872.
(5) D-Glyceraldehyde 3-phosphate + Glycerone phosphate <=> D-Fructose 1,6-bisphosphate. D-Fructose 1,6-bisphosphate <=> Glycerone phosphate + D-Glyceraldehyde 3-phosphate (R01068, EC 4.1.2.13). Catalysed by fructose-bisphosphate aldolase, class II: MELS_1854.
(6) D-Fructose 1,6-bisphosphate <=> D-Fructose 6-phosphate. D-Fructose 1,6-bisphosphate + H2O <=> D-Fructose 6-phosphate + Orthophosphate (R00762, EC 3.1.3.11). Catalysed by fructose-1,6-bisphosphatase II: MELS_0907; fructose-1,6-bisphosphatase III: MELS_0761.
(7) D-Fructose 6-phosphate + D-Glyceraldehyde 3-phosphate <=> D-Erythrose 4-phosphate + D-Xylulose 5-phosphate (R01067, EC 2.2.1.1). Catalysed by transketolase: MELS_0929, MELS_1839, MELS_1840, MELS_2166, MELS_2167.
(8) D-Erythrose 4-phosphate + Glycerone phosphate <=> Sedoheptulose 1,7-bisphosphate. Sedoheptulose 1,7-bisphosphate <=> Glycerone phosphate + D-Erythrose 4-phosphate (R01829, EC 4.1.2.13). Catalysed by fructose-bisphosphate aldolase, class II: MELS_1854.
(9) From the product of step 7: D-Erythrose 4-phosphate + D-Fructose 6-phosphate <=> Sedoheptulose 7-phosphate + D-Glyceraldehyde 3-phosphate. Reaction R08575. No gene is listed for this step.
(10) From the product of step 8: Sedoheptulose 1,7-bisphosphate <=> Sedoheptulose 7-phosphate. Reaction R01845. No gene is listed for this step.
(11) Sedoheptulose 7-phosphate + D-Glyceraldehyde 3-phosphate <=> D-Ribose 5-phosphate + D-Xylulose 5-phosphate (R01641, EC 2.2.1.1). Catalysed by transketolase: MELS_0929, MELS_1839, MELS_1840, MELS_2166, MELS_2167.
(12) D-Ribose 5-phosphate <=> D-Ribulose 5-phosphate (R01056, EC 5.3.1.6). Catalysed by ribose 5-phosphate isomerase B: MELS_2192.
(13) From the product of step 11: D-Xylulose 5-phosphate <=> D-Ribulose 5-phosphate. D-Ribulose 5-phosphate <=> D-Xylulose 5-phosphate (R01529, EC 5.1.3.1). Catalysed by ribulose-phosphate 3-epimerase: MELS_1754.
(14) D-Ribulose 5-phosphate <=> D-Ribulose 1,5-bisphosphate. Reaction R01523. No gene is listed for this step.

Reaction sequence 4 (genes listed for only part of it)
(1) beta-D-Glucose 6-phosphate <=> D-Glucono-1,5-lactone 6-phosphate. Reaction R02736 or R10907. No gene is listed for this step.
(2) D-Glucono-1,5-lactone 6-phosphate <=> 6-Phospho-D-gluconate. Reaction R02035. No gene is listed for this step.
(3) 6-Phospho-D-gluconate <=> D-Ribulose 5-phosphate. 6-Phospho-D-gluconate + NADP+ <=> D-Ribulose 5-phosphate + CO2 + NADPH + H+ (R01528, EC 1.1.1.44). Catalysed by 6-phosphogluconate dehydrogenase: MELS_1864. Alternatively: 6-Phospho-D-gluconate + NAD+ <=> D-Ribulose 5-phosphate + CO2 + NADH + H+ (R10221, EC 1.1.1.343). Catalysed by 6-phosphogluconate dehydrogenase: MELS_1864.
(4) D-Ribulose 5-phosphate <=> D-Xylulose 5-phosphate. Reaction R01529 (MELS_1754), as in step 13 of reaction sequence 3.
(5) From the product of step 3: D-Ribulose 5-phosphate <=> D-Ribose 5-phosphate. Reaction R01056 (MELS_2192), as in step 12 of reaction sequence 3.
(6) D-Ribose 5-phosphate + D-Xylulose 5-phosphate <=> Sedoheptulose 7-phosphate + D-Glyceraldehyde 3-phosphate. Reaction R01641 (MELS_0929, MELS_1839, MELS_1840, MELS_2166, MELS_2167), as in step 11 of reaction sequence 3.
(7) Sedoheptulose 7-phosphate + D-Glyceraldehyde 3-phosphate <=> D-Erythrose 4-phosphate + D-Fructose 6-phosphate. Reaction R08575. No gene is listed for this step.
(8) D-Erythrose 4-phosphate + D-Xylulose 5-phosphate <=> D-Fructose 6-phosphate + D-Glyceraldehyde 3-phosphate. Reaction R01067 (MELS_0929, MELS_1839, MELS_1840, MELS_2166, MELS_2167), as in step 7 of reaction sequence 3.
(9) D-Fructose 6-phosphate <=> alpha-D-Glucose 6-phosphate. alpha-D-Glucose 6-phosphate <=> D-Fructose 6-phosphate (R13199, EC 5.3.1.9). Catalysed by glucose-6-phosphate isomerase: MELS_0201.
(10) alpha-D-Glucose 6-phosphate <=> beta-D-Glucose 6-phosphate (R02739, EC 5.3.1.9). Catalysed by glucose-6-phosphate isomerase: MELS_0201.

Further reactions
* Fumarate <=> (S)-Malate. (S)-Malate <=> Fumarate + H2O (R01082, EC 4.2.1.2). Catalysed by fumarate hydratase, class II: MELS_1632.
* 4-Hydroxybutyryl-CoA <=> Crotonoyl-CoA. 4-Hydroxybutyryl-CoA <=> Crotonoyl-CoA + H2O (R10782, EC 4.2.1.120). Catalysed by 4-hydroxybutyryl-CoA dehydratase / vinylacetyl-CoA-Delta-isomerase: MELS_0342.
* Acetoacetyl-CoA <=> Acetyl-CoA. 2 Acetyl-CoA <=> CoA + Acetoacetyl-CoA (R00238, EC 2.3.1.9). Catalysed by acetyl-CoA C-acetyltransferase: MELS_1025, MELS_1026.
* Acetyl-CoA <=> Pyruvate. 2 Reduced ferredoxin + Acetyl-CoA + CO2 + 2 H+ <=> 2 Oxidized ferredoxin + Pyruvate + CoA (R01196, EC 1.2.7.1). Catalysed by pyruvate-ferredoxin/flavodoxin oxidoreductase: MELS_0260, MELS_0987, MELS_2044.
* Acetyl-CoA <=> Pyruvate. Pyruvate + CoA + Oxidized flavodoxin <=> Acetyl-CoA + CO2 + Reduced flavodoxin (R10866, EC 1.2.8.1). Catalysed by pyruvate-ferredoxin/flavodoxin oxidoreductase: MELS_0260, MELS_0987, MELS_2044.
* Pyruvate <=> Phosphoenolpyruvate. ATP + Pyruvate + H2O <=> AMP + Phosphoenolpyruvate + Orthophosphate (R00199, EC 2.7.9.2). Catalysed by pyruvate, water dikinase: MELS_0031.
* Pyruvate <=> Oxaloacetate. ATP + Pyruvate + HCO3- <=> ADP + Orthophosphate + Oxaloacetate (R00344, EC 6.4.1.1). Catalysed by pyruvate carboxylase: MELS_0013.
* Oxaloacetate + Acetyl-CoA <=> Citrate. Citrate + CoA <=> Acetyl-CoA + H2O + Oxaloacetate (R00351, EC 2.3.3.5). Catalysed by 2-methylcitrate synthase: MELS_0491.
* 2-Oxoglutarate <=> L-Glutamate. L-Glutamate + NADP+ + H2O <=> 2-Oxoglutarate + Ammonia + NADPH + H+ (R00248, EC 1.4.1.13, 1.4.1.4). Catalysed by glutamate dehydrogenase (NADP+): MELS_0760, MELS_1824; glutamate synthase (NADPH) large chain: MELS_0304; glutamate synthase (NADPH) small chain: MELS_0704.
* 5-Aminopentanoate <=> 5-Oxopentanoate. 5-Aminopentanoate + 2-Oxoglutarate <=> 5-Oxopentanoate + L-Glutamate (R02274, EC 2.6.1.48). Catalysed by 4-aminobutyrate aminotransferase / (S)-3-amino-2-methylpropionate transaminase / 5-aminovalerate transaminase: MELS_0002.
* D-Glycerate <=> 2-Phospho-D-glycerate. D-Glycerate + ATP <=> 2-Phospho-D-glycerate + ADP (R08572, EC 2.7.1.165). Catalysed by glycerate 2-kinase: MELS_1339.
* 2-Phospho-D-glycerate <=> Phosphoenolpyruvate. 2-Phospho-D-glycerate <=> Phosphoenolpyruvate + H2O (R00658, EC 4.2.1.11). Catalysed by enolase 1/2/3: MELS_0413.
* (3S)-3-Hydroxyadipyl-CoA <=> 3-Oxoadipyl-CoA. (3S)-3-Hydroxyadipyl-CoA + NAD+ <=> 3-Oxoadipyl-CoA + NADH + H+ (R06941, EC 1.1.1.157). Catalysed by 3-hydroxybutyryl-CoA dehydrogenase: MELS_1448.
* CO2 <=> Formate. CO2 + Hydrogen <=> Formate (R12754, EC 1.17.98.5). Catalysed by formate dehydrogenase (hydrogenase) / hydrogen-dependent carbon dioxide reductase: MELS_0612, MELS_0613.
* Formate + Tetrahydrofolate <=> 10-Formyltetrahydrofolate. Tetrahydrofolate + Formate + ATP <=> ADP + Orthophosphate + 10-Formyltetrahydrofolate (R00943, EC 6.3.4.3). Catalysed by formate--tetrahydrofolate ligase: MELS_1837.
* 10-Formyltetrahydrofolate <=> 5,10-Methenyltetrahydrofolate. 5,10-Methenyltetrahydrofolate + H2O <=> 10-Formyltetrahydrofolate + H+ (R01655, EC 3.5.4.9). Catalysed by methylenetetrahydrofolate dehydrogenase (NADP+) / methenyltetrahydrofolate cyclohydrolase: MELS_0985.
* 5,10-Methenyltetrahydrofolate <=> 5,10-Methylenetetrahydrofolate. 5,10-Methylenetetrahydrofolate + NADP+ <=> 5,10-Methenyltetrahydrofolate + NADPH (R01220, EC 1.5.1.5). Catalysed by methylenetetrahydrofolate dehydrogenase (NADP+) / methenyltetrahydrofolate cyclohydrolase: MELS_0985.
* 5,10-Methylenetetrahydrofolate <=> 5-Methyltetrahydrofolate. 5-Methyltetrahydrofolate + NAD+ <=> 5,10-Methylenetetrahydrofolate + NADH + H+ (R07168, EC 1.5.1.54). Catalysed by methylenetetrahydrofolate reductase (NADH): MELS_0858.
* L-Aspartate <=> 4-Phospho-L-aspartate. ATP + L-Aspartate <=> ADP + 4-Phospho-L-aspartate (R00480, EC 2.7.2.4). Catalysed by aspartate kinase: MELS_2095.
* 4-Phospho-L-aspartate <=> L-Aspartate 4-semialdehyde. L-Aspartate 4-semialdehyde + Orthophosphate + NADP+ <=> 4-Phospho-L-aspartate + NADPH + H+ (R02291, EC 1.2.1.11). Catalysed by aspartate-semialdehyde dehydrogenase: MELS_1018.
* D-Fructose 6-phosphate <=> D-Fructose 1,6-bisphosphate. ATP + D-Fructose 6-phosphate <=> ADP + D-Fructose 1,6-bisphosphate (R00756, EC 2.7.1.11). Catalysed by 6-phosphofructokinase 1: MELS_1875.
* Oxaloacetate <=> Phosphoenolpyruvate. ATP + Oxaloacetate <=> ADP + Phosphoenolpyruvate + CO2 (R00341, EC 4.1.1.49). Catalysed by phosphoenolpyruvate carboxykinase (ATP): MELS_2056.
* Sulfate <=> Adenylyl sulfate. ATP + Sulfate <=> Diphosphate + Adenylyl sulfate (R00529, EC 2.7.7.4). Catalysed by sulfate adenylyltransferase subunit 1: MELS_1710; sulfate adenylyltransferase subunit 2: MELS_1711.
* Sulfite <=> Hydrogen sulfide. Hydrogen sulfide + 3 NADP+ + 3 H2O <=> Sulfite + 3 NADPH + 3 H+ (R00858, EC 1.8.1.2). Catalysed by anaerobic sulfite reductase subunit C: MELS_1706; anaerobic sulfite reductase subunit A: MELS_1708; anaerobic sulfite reductase subunit B: MELS_1707.
* Adenylyl sulfate <=> Sulfite. AMP + Sulfite + FAD <=> Adenylyl sulfate + FADH2 (R08553, EC 1.8.99.2). Catalysed by adenylylsulfate reductase, subunit A: MELS_1713; adenylylsulfate reductase, subunit B: MELS_1712.
* Nitrite <=> Ammonia. Ammonia + 2 H2O + 6 Oxidized ferredoxin <=> Nitrite + 6 Reduced ferredoxin + 6 H+ (R00790, EC 1.7.7.1). Catalysed by ferredoxin-nitrite reductase: MELS_2103.
* Acetaldehyde <=> Acetate. Acetaldehyde + NAD+ + H2O <=> Acetate + NADH + H+ (R00710, EC 1.2.1.3). Catalysed by aldehyde dehydrogenase (NAD+): MELS_1156, MELS_2160.
* Acetylene <=> Ethylene. Acetylene + Reduced ferredoxin + 2 H+ + ATP + H2O <=> Ethylene + Oxidized ferredoxin + ADP + Orthophosphate (R05496, EC 1.18.6.1). Catalysed by nitrogenase iron protein NifH: MELS_0445, MELS_0454.
* Glycolate <=> Glyoxylate. Glycolate + Oxygen <=> Glyoxylate + Hydrogen peroxide (R00475, EC 1.1.3.15). Catalysed by glycolate dehydrogenase FAD-linked subunit: MELS_0100, MELS_0656, MELS_0715.
* Glycolate <=> Glyoxylate. Glycolate + Acceptor <=> Glyoxylate + Reduced acceptor (R00476, EC 1.1.99.14). Catalysed by glycolate dehydrogenase FAD-linked subunit: MELS_0100, MELS_0656, MELS_0715.
* Pyruvate <=> Phosphoenolpyruvate. ATP + Pyruvate <=> ADP + Phosphoenolpyruvate (R00200, EC 2.7.1.40). Catalysed by pyruvate kinase: MELS_0629, MELS_1340.
* (S)-3-Hydroxybutanoyl-CoA <=> Acetoacetyl-CoA. (S)-3-Hydroxybutanoyl-CoA + NADP+ <=> Acetoacetyl-CoA + NADPH + H+ (R01976, EC 1.1.1.157). Catalysed by 3-hydroxybutyryl-CoA dehydrogenase: MELS_1448.
* L-Glutamate <=> L-Glutamine. 2 L-Glutamate + NADP+ <=> L-Glutamine + 2-Oxoglutarate + NADPH + H+ (R00114, EC 1.4.1.13). Catalysed by glutamate synthase (NADPH) large chain: MELS_0304; glutamate synthase (NADPH) small chain: MELS_0704.
* 4-Aminobutanoate <=> Succinate semialdehyde. 4-Aminobutanoate + 2-Oxoglutarate <=> Succinate semialdehyde + L-Glutamate (R01648, EC 2.6.1.19). Catalysed by 4-aminobutyrate aminotransferase / (S)-3-amino-2-methylpropionate transaminase / 5-aminovalerate transaminase: MELS_0002.
* L-Glutamate <=> L-Glutamyl-tRNA(Glu). tRNA(Glu) + L-Glutamate + ATP <=> L-Glutamyl-tRNA(Glu) + Diphosphate + AMP (R05578, EC 6.1.1.17). Catalysed by glutamyl-tRNA synthetase: MELS_1159.
* L-Glutamyl-tRNA(Glu) <=> (S)-4-Amino-5-oxopentanoate. L-Glutamyl-tRNA(Glu) + NADPH + H+ <=> (S)-4-Amino-5-oxopentanoate + tRNA(Glu) + NADP+ (R04109, EC 1.2.1.70). Catalysed by glutamyl-tRNA reductase: MELS_1871.
* (S)-4-Amino-5-oxopentanoate <=> 5-Aminolevulinate. 5-Aminolevulinate <=> (S)-4-Amino-5-oxopentanoate (R02272, EC 5.4.3.8). Catalysed by glutamate-1-semialdehyde 2,1-aminomutase: MELS_1872.
* 5-Aminolevulinate <=> Porphobilinogen. 2 5-Aminolevulinate <=> Porphobilinogen + 2 H2O (R00036, EC 4.2.1.24). Catalysed by porphobilinogen synthase: MELS_1870.
* Porphobilinogen <=> Hydroxymethylbilane. 4 Porphobilinogen + H2O <=> Hydroxymethylbilane + 4 Ammonia (R00084, EC 2.5.1.61). Catalysed by hydroxymethylbilane synthase: MELS_1868.
* Hydroxymethylbilane <=> Uroporphyrinogen III. Hydroxymethylbilane <=> Uroporphyrinogen III + H2O (R03165, EC 4.2.1.75). Catalysed by uroporphyrinogen III methyltransferase / synthase: MELS_1869.
* Uroporphyrinogen III <=> Precorrin 2. 2 S-Adenosyl-L-methionine + Uroporphyrinogen III <=> 2 S-Adenosyl-L-homocysteine + Precorrin 2 (R03194, EC 2.1.1.107). Catalysed by uroporphyrinogen III methyltransferase / synthase: MELS_1869.
* Isocitrate <=> 2-Oxoglutarate. Isocitrate + NAD+ <=> 2-Oxoglutarate + CO2 + NADH + H+ (R00709, EC 1.1.1.41). Catalysed by isocitrate dehydrogenase (NAD+): MELS_0492.
* 3-Phospho-D-glycerate <=> 3-Phosphonooxypyruvate. 3-Phospho-D-glycerate + NAD+ <=> 3-Phosphonooxypyruvate + NADH + H+ (R01513, EC 1.1.1.95). Catalysed by D-3-phosphoglycerate dehydrogenase / 2-oxoglutarate reductase: MELS_0211, MELS_0679, MELS_0683, MELS_0904.
* D-Ribose 5-phosphate <=> 5-Phospho-alpha-D-ribose 1-diphosphate. ATP + D-Ribose 5-phosphate <=> AMP + 5-Phospho-alpha-D-ribose 1-diphosphate (R01049, EC 2.7.6.1). Catalysed by ribose-phosphate pyrophosphokinase: MELS_0267.
* Glutaconyl-1-CoA <=> Crotonoyl-CoA. Glutaconyl-1-CoA <=> Crotonoyl-CoA + CO2 (R03028, EC 1.3.8.6, 7.2.4.5). Catalysed by glutaconyl-CoA/methylmalonyl-CoA decarboxylase subunit gamma: MELS_1065.
* L-Serine <=> O-Acetyl-L-serine. L-Serine + Acetyl-CoA <=> O-Acetyl-L-serine + CoA (R00586, EC 2.3.1.30). Catalysed by serine O-acetyltransferase: MELS_0644.
* Hydrogen sulfide + O-Acetyl-L-serine <=> Acetate + L-Cysteine. O-Acetyl-L-serine + Hydrogen sulfide <=> L-Cysteine + Acetate (R00897, EC 2.5.1.47). Catalysed by cysteine synthase: MELS_0643, MELS_1718.
* 2-Phospho-D-glycerate <=> 3-Phospho-D-glycerate (R01518, EC 5.4.2.11, 5.4.2.12). Catalysed by 2,3-bisphosphoglycerate-independent phosphoglycerate mutase: MELS_0869; 2,3-bisphosphoglycerate-dependent phosphoglycerate mutase: MELS_0989.
* alpha-D-Glucose 6-phosphate <=> beta-D-Fructose 6-phosphate (R02740, EC 5.3.1.9). Catalysed by glucose-6-phosphate isomerase: MELS_0201.
* D-Gluconic acid <=> 6-Phospho-D-gluconate. ATP + D-Gluconic acid <=> ADP + 6-Phospho-D-gluconate (R01737, EC 2.7.1.12). Catalysed by gluconokinase: MELS_1865.
* L-Aspartate 4-semialdehyde <=> (2S,4S)-4-Hydroxy-2,3,4,5-tetrahydrodipicolinate. L-Aspartate 4-semialdehyde + Pyruvate <=> (2S,4S)-4-Hydroxy-2,3,4,5-tetrahydrodipicolinate + H2O (R10147, EC 4.3.3.7). Catalysed by 4-hydroxy-tetrahydrodipicolinate synthase: MELS_1019.
* Ammonia <=> L-Glutamine. ATP + L-Glutamate + Ammonia <=> ADP + Orthophosphate + L-Glutamine (R00253, EC 6.3.1.2). Catalysed by glutamine synthetase: MELS_1915.
* 3'-Phosphoadenylyl sulfate <=> Adenylyl sulfate. 3'-Phosphoadenylyl sulfate + H2O <=> Adenylyl sulfate + Orthophosphate (R00508, EC 3.1.3.7). Catalysed by bifunctional oligoribonuclease and PAP phosphatase NrnA: MELS_1405.
* Hydrogen sulfide <=> Sulfite. Sulfite + 3 NADH + 3 H+ <=> Hydrogen sulfide + 3 NAD+ + 3 H2O (R10146). Catalysed by anaerobic sulfite reductase subunit C: MELS_1706; anaerobic sulfite reductase subunit A: MELS_1708; anaerobic sulfite reductase subunit B: MELS_1707.
* Nitrogen <=> Ammonia. 16 ATP + Nitrogen + 8 Reduced ferredoxin + 8 H+ + 16 H2O <=> 16 Orthophosphate + 16 ADP + 8 Oxidized ferredoxin + 2 Ammonia + Hydrogen (R05185, EC 1.18.6.1). Catalysed by nitrogenase iron protein NifH: MELS_0445, MELS_0454.
* Carbamoyl phosphate <=> Ammonia + CO2. ATP + Ammonia + HCO3- <=> ADP + Carbamoyl phosphate + H2O (R00150, EC 2.7.2.2). Catalysed by carbamate kinase: MELS_0599.
* D-Glucose 1-phosphate <=> UDP-glucose. UTP + D-Glucose 1-phosphate <=> Diphosphate + UDP-glucose (R00289, EC 2.7.7.9). Catalysed by UTP--glucose-1-phosphate uridylyltransferase: MELS_1219, MELS_1983.
* UDP-glucose <=> UDP-glucuronate. UDP-glucose + H2O + 2 NAD+ <=> UDP-glucuronate + 2 NADH + 2 H+ (R00286, EC 1.1.1.22). Catalysed by UDPglucose 6-dehydrogenase: MELS_0819, MELS_1744.
* O-Phospho-L-serine <=> L-Serine. O-Phospho-L-serine + H2O <=> L-Serine + Orthophosphate (R00582, EC 3.1.3.3). Catalysed by phosphoserine phosphatase: MELS_0905.
* Ethanol <=> Acetaldehyde. Ethanol + NAD+ <=> Acetaldehyde + NADH + H+ (R00754, EC 1.1.1.1). Catalysed by alcohol dehydrogenase: MELS_0410.
* D-Fructose 1-phosphate <=> Glycerone phosphate. D-Fructose 1-phosphate <=> Glycerone phosphate + D-Glyceraldehyde (R02568, EC 4.1.2.13). Catalysed by fructose-bisphosphate aldolase, class II: MELS_1854.
* beta-D-Glucose <=> beta-D-Glucose 6-phosphate. ATP + beta-D-Glucose <=> ADP + beta-D-Glucose 6-phosphate (R01600, EC 2.7.1.1). Catalysed by hexokinase: MELS_0324, MELS_0384.
* alpha-D-Glucose <=> alpha-D-Glucose 6-phosphate. ATP + alpha-D-Glucose <=> ADP + alpha-D-Glucose 6-phosphate (R01786, EC 2.7.1.1). Catalysed by hexokinase: MELS_0324, MELS_0384.
* D-Glucose 1-phosphate <=> alpha-D-Glucose 6-phosphate (R00959, EC 5.4.2.2). Catalysed by phosphoglucomutase: MELS_1912.
* Butanoyl-CoA <=> Crotonoyl-CoA. Butanoyl-CoA + FAD <=> FADH2 + Crotonoyl-CoA (R01175, EC 1.3.8.1). Catalysed by butyryl-CoA dehydrogenase: MELS_0461, MELS_0747, MELS_2128.
* D-Glucuronate <=> D-Fructuronate (R01482, EC 5.3.1.12). Catalysed by glucuronate isomerase: MELS_0552.
* L-Homoserine <=> O-Phospho-L-homoserine. ATP + L-Homoserine <=> ADP + O-Phospho-L-homoserine (R01771, EC 2.7.1.39). Catalysed by homoserine kinase: MELS_0959.
* O-Phospho-L-homoserine <=> L-Threonine. O-Phospho-L-homoserine + H2O <=> L-Threonine + Orthophosphate (R01466, EC 4.2.3.1). Catalysed by threonine synthase: MELS_1583.
* L-Threonine <=> Glycine. L-Threonine <=> Glycine + Acetaldehyde (R00751, EC 4.1.2.48). Catalysed by threonine aldolase: MELS_1344, MELS_2187.
* L-Homoserine <=> L-Aspartate 4-semialdehyde. L-Homoserine + NAD+ <=> L-Aspartate 4-semialdehyde + NADH + H+ (R01773, EC 1.1.1.3). Catalysed by homoserine dehydrogenase: MELS_0958.
* L-Homoserine <=> L-Aspartate 4-semialdehyde. L-Homoserine + NADP+ <=> L-Aspartate 4-semialdehyde + NADPH + H+ (R01775, EC 1.1.1.3). Catalysed by homoserine dehydrogenase: MELS_0958.
* L-Homoserine <=> O-Succinyl-L-homoserine. Succinyl-CoA + L-Homoserine <=> CoA + O-Succinyl-L-homoserine (R01777, EC 2.3.1.46). Catalysed by homoserine O-succinyltransferase/O-acetyltransferase: MELS_2190.
* (S)-Lactate <=> Pyruvate. (S)-Lactate + NAD+ <=> Pyruvate + NADH + H+ (R00703, EC 1.1.1.27). Catalysed by L-lactate dehydrogenase: MELS_1294.
* LL-2,6-Diaminoheptanedioate <=> meso-2,6-Diaminoheptanedioate (R02735, EC 5.1.1.7). Catalysed by diaminopimelate epimerase: MELS_0488.
* meso-2,6-Diaminoheptanedioate <=> L-Lysine. meso-2,6-Diaminoheptanedioate <=> L-Lysine + CO2 (R00451, EC 4.1.1.20). Catalysed by diaminopimelate decarboxylase: MELS_1258.
* Lactoyl-CoA <=> Propenoyl-CoA. Lactoyl-CoA <=> Propenoyl-CoA + H2O (R02963, EC 4.2.1.54). Catalysed by lactoyl-CoA dehydratase subunit alpha: MELS_0745; lactoyl-CoA dehydratase subunit beta: MELS_0746.
* L-Fuculose 1-phosphate <=> (S)-Lactaldehyde + Glycerone phosphate. L-Fuculose 1-phosphate <=> Glycerone phosphate + (S)-Lactaldehyde (R02262, EC 4.1.2.17). Catalysed by L-fuculose-phosphate aldolase: MELS_1779.
* D-Fructose <=> D-Fructose 1-phosphate. Protein N(pi)-phospho-L-histidine + D-Fructose <=> Protein histidine + D-Fructose 1-phosphate (R03232, EC 2.7.1.202). Catalysed by fructose PTS system EIIBC or EIIC component: MELS_0515.
* 2-Carboxy-2,5-dihydro-5-oxofuran-2-acetate <=> 2-Oxo-2,3-dihydrofuran-5-acetate. 2-Carboxy-2,5-dihydro-5-oxofuran-2-acetate <=> 2-Oxo-2,3-dihydrofuran-5-acetate + CO2 (R03470, EC 4.1.1.44). Catalysed by 4-carboxymuconolactone decarboxylase: MELS_1234, MELS_1656.
* D-Allose 6-phosphate <=> D-Allulose 6-phosphate (R09030, EC 5.3.1.6). Catalysed by ribose 5-phosphate isomerase B: MELS_2192.
* O-Phospho-L-serine <=> 3-Phosphonooxypyruvate. O-Phospho-L-serine + 2-Oxoglutarate <=> 3-Phosphonooxypyruvate + L-Glutamate (R04173, EC 2.6.1.52). Catalysed by phosphoserine aminotransferase: MELS_0903.
* 2,3,4,5-Tetrahydrodipicolinate <=> (2S,4S)-4-Hydroxy-2,3,4,5-tetrahydrodipicolinate. 2,3,4,5-Tetrahydrodipicolinate + NAD+ + H2O <=> (2S,4S)-4-Hydroxy-2,3,4,5-tetrahydrodipicolinate + NADH + H+ (R04198, EC 1.17.1.8). Catalysed by 4-hydroxy-tetrahydrodipicolinate reductase: MELS_1017.
* 2,3,4,5-Tetrahydrodipicolinate <=> (2S,4S)-4-Hydroxy-2,3,4,5-tetrahydrodipicolinate. 2,3,4,5-Tetrahydrodipicolinate + NADP+ + H2O <=> (2S,4S)-4-Hydroxy-2,3,4,5-tetrahydrodipicolinate + NADPH + H+ (R04199, EC 1.17.1.8). Catalysed by 4-hydroxy-tetrahydrodipicolinate reductase: MELS_1017.
* N-Succinyl-LL-2,6-diaminoheptanedioate <=> N-Succinyl-2-L-amino-6-oxoheptanedioate. N-Succinyl-LL-2,6-diaminoheptanedioate + 2-Oxoglutarate <=> N-Succinyl-2-L-amino-6-oxoheptanedioate + L-Glutamate (R04475, EC 2.6.1.17). Catalysed by acetylornithine/N-succinyldiaminopimelate aminotransferase: MELS_0855, MELS_1205.
* Chloroacetaldehyde <=> Chloroacetic acid. Chloroacetaldehyde + NAD+ + H2O <=> Chloroacetic acid + NADH + H+ (R05286, EC 1.2.1.3). Catalysed by aldehyde dehydrogenase (NAD+): MELS_1156, MELS_2160.
* trans-3-Chloro-2-propene-1-ol <=> trans-3-Chloroallyl aldehyde. trans-3-Chloro-2-propene-1-ol + NAD+ <=> trans-3-Chloroallyl aldehyde + NADH + H+ (R05233, EC 1.1.1.1). Catalysed by alcohol dehydrogenase: MELS_0410.
* trans-3-Chloroallyl aldehyde <=> trans-3-Chloroacrylic acid. trans-3-Chloroallyl aldehyde + H2O <=> trans-3-Chloroacrylic acid + 2 H+ (R05237, EC 1.2.1.3). Catalysed by aldehyde dehydrogenase (NAD+): MELS_1156, MELS_2160.
* cis-3-Chloro-2-propene-1-ol <=> cis-3-Chloroallyl aldehyde. cis-3-Chloro-2-propene-1-ol + NAD+ <=> cis-3-Chloroallyl aldehyde + NADH + H+ (R05234, EC 1.1.1.1). Catalysed by alcohol dehydrogenase: MELS_0410.
* cis-3-Chloroallyl aldehyde <=> cis-3-Chloroacrylic acid. cis-3-Chloroallyl aldehyde + H2O <=> cis-3-Chloroacrylic acid + 2 H+ (R05238, EC 1.2.1.3). Catalysed by aldehyde dehydrogenase (NAD+): MELS_1156, MELS_2160.
* Lactoyl-CoA <=> (S)-Lactate. Lactoyl-CoA + Acetate <=> (S)-Lactate + Acetyl-CoA (R05508, EC 2.8.3.1). Catalysed by propionate CoA-transferase: MELS_0464.
* 1-Hydroxymethylnaphthalene <=> 1-Naphthaldehyde. 1-Hydroxymethylnaphthalene + NAD+ <=> 1-Naphthaldehyde + NADH + H+ (R06917, EC 1.1.1.1). Catalysed by alcohol dehydrogenase: MELS_0410.
* (2-Naphthyl)methanol <=> 2-Naphthaldehyde. (2-Naphthyl)methanol + NAD+ <=> 2-Naphthaldehyde + NADH + H+ (R06927, EC 1.1.1.1). Catalysed by alcohol dehydrogenase: MELS_0410.
* Phenylacetonitrile <=> Phenylacetic acid. Phenylacetonitrile + 2 H2O <=> Phenylacetic acid + Ammonia (R07855, EC 3.5.5.1). Catalysed by nitrilase: MELS_1676.
* 3-Hydroxy-5-oxohexanoate <=> 3-Hydroxy-5-oxohexanoyl-CoA. 3-Hydroxy-5-oxohexanoate + Acetyl-CoA <=> 3-Hydroxy-5-oxohexanoyl-CoA + Acetate (R07832, EC 2.8.3.8). Catalysed by acetate CoA/acetoacetate CoA-transferase alpha subunit: MELS_0034; acetate CoA/acetoacetate CoA-transferase beta subunit: MELS_0033.
* Benzonitrile <=> Benzoate. Benzonitrile + 2 H2O <=> Benzoate + Ammonia (R05591, EC 3.5.5.1). Catalysed by nitrilase: MELS_1676.

This pathway is Microbial metabolism in diverse environments - Megasphaera elsdenii.
KEGG pathway med01120
Class: Pathway map

Modules complete in this genome
* Galacturonate degradation, bacteria, galacturonate => pyruvate + glyceraldehyde-3P (M00631)
* Phosphate acetyltransferase-acetate kinase pathway, acetyl-CoA => acetate (M00579)
